Valine, leucine and isoleucine degradation in Bdellovibrio exovorus JSS
Subsystem of Path2Models BMID000000142753, a genome-scale metabolic model of Bdellovibrio exovorus JSS. It holds 30 reactions and 23 genes.
The model assigns no subsystems; reactions are grouped by the KEGG pathway of their KEGG reaction, so a group may be only a fragment of its pathway. Arrows are two-way because the pipeline did not curate directions.

- acetoacetate + succinyl-CoA(5-) <=> acetoacetyl-CoA(4-) + succinate(2-) in the intracellular. succinyl-CoA:acetoacetate CoA-transferase (EC 2.8.3.5), encoded by A11Q_1272 or A11Q_1273.
- CoA + acetoacetyl-CoA(4-) <=> 2 acetyl-CoA(4-) in the intracellular. Acetyl-CoA:acetyl-CoA C-acetyltransferase (EC 2.3.1.16, 2.3.1.9), encoded by A11Q_1274 or A11Q_2327.
- acetoacetate + acetyl-CoA(4-) <=> (3S)-3-hydroxy-3-methylglutaryl-CoA(5-) in the intracellular. (S)-3-hydroxy-3-methylglutaryl-CoA acetoacetate-lyase (acetyl-CoA-forming) (EC 4.1.3.4), encoded by A11Q_2270.
- H2O + 3-methylglutaconyl-CoA <=> (3S)-3-hydroxy-3-methylglutaryl-CoA(5-) in the intracellular. (S)-3-Hydroxy-3-methylglutaryl-CoA hydro-lyase (trans-3-methylglutaconyl-CoA-forming) (EC 4.2.1.18), encoded by A11Q_2273.
- CoA + 2-methylacetoacetyl-CoA(4-) <=> acetyl-CoA(4-) + propionyl-CoA(4-) in the intracellular. acetyl-CoA:propanoyl-CoA 2-C-acetyltransferase (EC 2.3.1.16, 2.3.1.9), encoded by A11Q_2210.
- H(+) + (S)-methylmalonyl-CoA(5-) + ADP + phosphate <=> ATP + bicarbonate + propionyl-CoA(4-) in the intracellular. Propanoyl-CoA:carbon-dioxide ligase (ADP-forming) (EC 6.4.1.3), encoded by A11Q_2561.
- H(+) + ADP + phosphate + 3-methylglutaconyl-CoA <=> ATP + 3-methylbut-2-enoyl-CoA + bicarbonate in the intracellular. 3-Methylcrotonoyl-CoA:carbon-dioxide ligase (ADP-forming) (EC 6.4.1.4), encoded by A11Q_2274.
- H2O + 3-methylbut-2-enoyl-CoA <=> 3-hydroxyisovaleryl-CoA in the intracellular. 3-Hydroxyisopentyl-CoA hydro-lyase (EC 4.2.1.17), encoded by A11Q_1084.
- H(+) + isovaleryl-CoA + FAD <=> H(+) + FADH2 + 3-methylbut-2-enoyl-CoA in the intracellular. 3-methylbutanoyl-CoA:(acceptor) 2,3-oxidoreductase (EC 1.3.8.4, 1.3.8.7, 1.3.99.10, 1.3.99.3), encoded by A11Q_1689.
- CoA + NAD(+) + (S)-methylmalonate semialdehyde <=> NADH(2-) + CO(2) + propionyl-CoA(4-) in the intracellular. (S)-Methylmalonate semialdehyde:NAD+ oxidoreductase (CoA-propanoylating) (EC 1.2.1.27), encoded by A11Q_1752.
- 2 H(+) + (S)-3-methyl-2-oxovalerate + Thiamine diphosphate <=> CO(2) + 2-Methyl-1-hydroxybutyl-TPP in the intracellular. R07603 (EC 1.2.4.4), encoded by A11Q_794 or A11Q_795 or A11Q_1817 or A11Q_696.
- H(+) + [Dihydrolipoyllysine-residue (2-methylpropanoyl)transferase] S-(2-methylbutanoyl)dihydrolipoyllysine + Thiamine diphosphate <=> 2-Methyl-1-hydroxybutyl-TPP + Enzyme N6-(lipoyl)lysine in the intracellular. R07604 (EC 1.2.4.4), encoded by A11Q_794 or A11Q_795 or A11Q_1817 or A11Q_696.
- H(+) + NADH(2-) + Enzyme N6-(lipoyl)lysine <=> dihydrolipoylprotein + NAD(+) in the intracellular. enzyme N6-(dihydrolipoyl)lysine:NAD+ oxidoreductase (EC 1.8.1.4), encoded by A11Q_1817 or A11Q_696 or A11Q_1815 or A11Q_1816 or A11Q_794 or A11Q_795 or A11Q_2216 or A11Q_697.
- dihydrolipoylprotein + 2-methylbutanoyl-CoA <=> CoA + [Dihydrolipoyllysine-residue (2-methylpropanoyl)transferase] S-(2-methylbutanoyl)dihydrolipoyllysine in the intracellular. (S)-2-methylbutanoyl-CoA:enzyme N6-(dihydrolipoyl)lysine S-(2-methylbutanoyl)transferase (EC 2.3.1.168), encoded by A11Q_1817 or A11Q_696 or A11Q_794 or A11Q_795.
- H2O + (3R)-beta-leucine zwitterion + NAD(+) <=> H(+) + NADH(2-) + NH4(+) + 3-oxo-4-methylpentanoate in the intracellular. (3R)-beta-leucine:NAD+ oxidoreductase(deaminating) (EC 1.4.1.9), encoded by A11Q_1315.
- H(+) + NADH(2-) + NH4(+) + 4-methyl-2-oxopentanoate <=> L-leucine zwitterion + H2O + NAD(+) in the intracellular. L-leucine:NAD+ oxidoreductase (deaminating) (EC 1.4.1.9), encoded by A11Q_1315 or A11Q_1695.
- 4-methyl-2-oxopentanoate + L-glutamate <=> L-leucine zwitterion + 2-oxoglutarate in the intracellular. L-Leucine:2-oxoglutarate aminotransferase (EC 2.6.1.42, 2.6.1.6, 2.6.1.67), encoded by A11Q_1695 or A11Q_1315.
- 3-methyl-2-oxobutanoate + L-glutamate <=> L-valine zwitterion + 2-oxoglutarate in the intracellular. L-Valine:2-oxoglutarate aminotransferase (EC 2.6.1.42, 2.6.1.6), encoded by A11Q_1695 or A11Q_1315.
- 2-oxoglutarate + L-isoleucine zwitterion <=> (S)-3-methyl-2-oxovalerate + L-glutamate in the intracellular. L-Isoleucine:2-oxoglutarate aminotransferase (EC 2.6.1.42, 2.6.1.67), encoded by A11Q_1695 or A11Q_1315.
- H2O + L-isoleucine zwitterion + dioxygen <=> NH4(+) + hydrogen peroxide + (S)-3-methyl-2-oxovalerate in the intracellular. L-Isoleucine:oxygen oxidoreductase (deaminating) (EC 1.4.3.2), encoded by A11Q_1695.
- H(+) + NADH(2-) + NH4(+) + 3-methyl-2-oxobutanoate <=> L-valine zwitterion + H2O + NAD(+) in the intracellular. L-Valine:NAD+ oxidoreductase(deaminating) (EC 1.4.1.23, 1.4.1.9), encoded by A11Q_1315 or A11Q_1695.
- 3-hydroxy-2-isobutyrate + NAD(+) <=> H(+) + NADH(2-) + (S)-methylmalonate semialdehyde in the intracellular. 3-Hydroxy-2-methylpropanoate:NAD+ oxidoreductase (EC 1.1.1.31, 1.1.1.35), encoded by A11Q_1084.
- H(+) + NADH(2-) + 2-methylacetoacetyl-CoA(4-) <=> (2S,3S)-3-hydroxy-2-methylbutanoyl-CoA(4-) + NAD(+) in the intracellular. (2S,3S)-3-hydroxy-2-methylbutanoyl-CoA:NAD+ oxidoreductase (EC 1.1.1.178, 1.1.1.35), encoded by A11Q_1084.
- H2O + 2-methylbut-2-enoyl-CoA <=> (2S,3S)-3-hydroxy-2-methylbutanoyl-CoA(4-) in the intracellular. (2S,3S)-3-Hydroxy-2-methylbutanoyl-CoA hydro-liase (EC 4.2.1.17), encoded by A11Q_1084.
- H(+) + [Dihydrolipoyllysine-residue (2-methylpropanoyl)transferase] S-(2-methylpropanoyl)dihydrolipoyllysine + Thiamine diphosphate <=> 2-Methyl-1-hydroxypropyl-TPP + Enzyme N6-(lipoyl)lysine in the intracellular. R07600 (EC 1.2.4.4), encoded by A11Q_794 or A11Q_795.
- 2 H(+) + 3-methyl-2-oxobutanoate + Thiamine diphosphate <=> CO(2) + 2-Methyl-1-hydroxypropyl-TPP in the intracellular. R07599 (EC 1.2.4.4), encoded by A11Q_794 or A11Q_795.
- 2 H(+) + 4-methyl-2-oxopentanoate + Thiamine diphosphate <=> CO(2) + 3-Methyl-1-hydroxybutyl-TPP in the intracellular. R07601 (EC 1.2.4.4), encoded by A11Q_794 or A11Q_795.
- H(+) + [Dihydrolipoyllysine-residue (2-methylpropanoyl)transferase] S-(3-methylbutanoyl)dihydrolipoyllysine + Thiamine diphosphate <=> 3-Methyl-1-hydroxybutyl-TPP + Enzyme N6-(lipoyl)lysine in the intracellular. R07602 (EC 1.2.4.4), encoded by A11Q_794 or A11Q_795.
- succinyl-CoA(5-) <=> (R)-methylmalonyl-CoA(5-) in the intracellular. (R)-Methylmalonyl-CoA CoA-carbonylmutase (EC 5.4.99.2), encoded by A11Q_1097.
- H2O + methacrylyl-CoA <=> (S)-3-hydroxyisobutyryl-CoA in the intracellular. (S)-3-Hydroxyisobutyryl-CoA hydro-lyase (EC 4.2.1.17), encoded by A11Q_1084.